A KEGG organism pathway
Organism: Stenotrophomonas maltophilia R551-3 (Prokaryotes > Bacteria > other Gammaproteobacteria > Stenotrophomonas)
Genes are placed on KEGG's reference pathway by orthology. The organism may not use every step.

[Reactions]
Gangliotriaosylceramide-II3 sulfate => Lactosylceramide sulfate. Gangliotriaosylceramide-II3 sulfate + H2O <=> Lactosylceramide sulfate + N-Acetyl-D-galactosamine (R12963, EC 3.2.1.52). Catalysed by hexosaminidase: Smal_3427.
Globoside => alpha-D-Galactosyl-(1->4)-beta-D-galactosyl-(1->4)-beta-D-glucosyl-(1<->1)-ceramide. alpha-D-Galactosyl-(1->4)-beta-D-galactosyl-(1->4)-beta-D-glucosyl-(1<->1)-ceramide + N-Acetyl-D-galactosamine <=> Globoside + H2O (R04184, EC 3.2.1.52). Catalysed by hexosaminidase: Smal_3427.
N-Acetyl-D-galactosaminyl-(N-acetylneuraminyl)-D-galactosyl-D-glucosylceramide => GM3. N-Acetyl-D-galactosaminyl-(N-acetylneuraminyl)-D-galactosyl-D-glucosylceramide + H2O <=> GM3 + N-Acetyl-D-galactosamine (R04586, EC 3.2.1.52). Catalysed by hexosaminidase: Smal_3427.
GA2 => Lactosylceramide. GA2 + H2O <=> Lactosylceramide + N-Acetyl-D-galactosamine (R03492, EC 3.2.1.52). Catalysed by hexosaminidase: Smal_3427.

The pathway described above: Sphingolipid metabolism - Stenotrophomonas maltophilia R551-3
KEGG pathway smt00600
Class: Metabolism > Lipid metabolism
